AGORA2 Pseudomonas aeruginosa PA21 ST175: Nucleotide interconversion
Organism: Pseudomonas aeruginosa PA21 ST175
75 reactions and 62 genes.
Reactions are grouped by the subsystem they have in other AGORA2 strains.

1. Adenylate Kinase (ADK1), EC 2.7.4.3
   AMP + ATP ⇌ 2 ADP  (cytoplasm)
   Genes: 1285581.3.827_17.peg

2. Adentylate Kinase (GTP) (ADK3), EC 2.7.4.10, 2.7.4.4
   AMP + GTP ⇌ ADP + GDP  (cytoplasm)
   Genes: 1285581.3.827_17.peg

3. Adenylate Cyclase (ADNCYC), EC 4.6.1.1
   ATP → 3,5-cyclic AMP(1-) + Diphosphate  (cytoplasm)
   Genes: H123_RS06430 or H123_RS10610 or WP_003158710.1 or WP_003146599.1 or H123_RS26995 or H123_RS03880 or H123_RS03880 or H123_RS26995 or WP_003146599.1 or WP_003158710.1 or H123_RS10610 or H123_RS06430

4. 3, 5-Cyclic-Nucleotide Phosphodiesterase (PDE1), EC 3.1.4.17, 3.1.4.53
   3,5-cyclic AMP(1-) + H2O → AMP + H+  (cytoplasm)
   Genes: H123_RS09385

5. ADPribose Diphosphatase (ADPRDP), EC 3.6.1.13
   ADPribose + H2O → AMP + 2 H+ + alpha-D-Ribose 5-phosphate  (cytoplasm)
   Genes: WP_003104820.1 or H123_RS15115 or H123_RS09395

6. Adenylosuccinate Synthase (ADSS), EC 6.3.4.4
   L-aspartate + GTP + IMP → N6-(1,2-Dicarboxyethyl)-AMP + GDP + 2 H+ + phosphate  (cytoplasm)
   Genes: 1285581.3.1857.peg

7. AMP nucleosidase (AMPN), EC 3.2.2.4
   AMP + H2O → Adenine + alpha-D-Ribose 5-phosphate  (cytoplasm)
   Genes: WP_003093138.1 or H123_RS22360

8. Purine-Nucleoside Phosphorylase (Adenosine) (PUNP1), EC 2.4.2.1
   Adenosine + phosphate ⇌ Adenine + alpha-D-Ribose 1-phosphate  (cytoplasm)
   Genes: H123_RS12775

9. Purine-Nucleoside Phosphorylase (Xanthosine) (PUNP7), EC 2.4.2.-, 2.4.2.1
   phosphate + xanthosine ⇌ alpha-D-Ribose 1-phosphate + Xanthine  (cytoplasm)
   Genes: H123_RS12775

10. Ap4A hydrolase (AP4AH), EC 3.6.1.41
   P(1),P(4)-bis(5-adenosyl) tetraphosphate(4-) + H2O → 2 ADP + 2 H+  (cytoplasm)
   Genes: H123_RS14200

11. 3, 5-Bisphosphate Nucleotidase (BPNT), EC 3.1.3.7, 3.1.3.97
   H2O + adenosine 3,5-bismonophosphate(4-) → AMP + phosphate  (cytoplasm)
   Genes: H123_RS10435

12. 3,5-Cyclic-nucleotide 5-nucleotidohydrolase (CNNH)
   3,5-Cyclic nucleotide + H2O ⇌ Nucleoside 5-phosphate  (cytoplasm)
   Genes: H123_RS09385

13. Cytidylate Kinase (CMP) (CYTK1), EC 2.7.4.14, 2.7.4.25
   ATP + CMP ⇌ ADP + CDP  (cytoplasm)
   Genes: H123_RS27135 or WP_003106707.1

14. adenylate kinase (CTP) (ADK5)
   AMP + CTP ⇌ ADP + CDP  (cytoplasm)
   Genes: 1285581.3.827_17.peg

15. Nucleoside-Diphosphate Kinase (ATP:CDP) (NDPK3), EC 2.7.4.6
   ATP + CDP ⇌ ADP + CTP  (cytoplasm)
   Genes: H123_RS25215 or WP_003092811.1

16. dCTP deaminase (DCTPD2), EC 3.5.4.13
   CTP + H2O + H+ → Ammonium + UTP  (cytoplasm)
   Genes: WP_003092017.1 or H123_RS05075

17. CTP Synthase (NH3) (CTPS1), EC 6.3.4.2
   ATP + Ammonium + UTP → ADP + CTP + 2 H+ + phosphate  (cytoplasm)
   Genes: H123_RS04370 or H123_RS04955 or WP_003092065.1

18. ribonucleoside-triphosphate reductase (CTP) (RNTR3), EC 1.17.4.2
   CTP + Reduced thioredoxin → dCTP + H2O + Oxidized thioredoxin  (cytoplasm)
   Genes: H123_RS27970

19. adenylate kinase (dCTP) (ADK8)
   AMP + dCTP ⇌ ADP + dCDP  (cytoplasm)
   Genes: 1285581.3.827_17.peg

20. Cytidylate Kinase (dCMP) (CYTK2), EC 2.7.4.13, 2.7.4.14, 2.7.4.25
   ATP + dCMP ⇌ ADP + dCDP  (cytoplasm)
   Genes: WP_003106707.1 or H123_RS27135

21. Nucleoside-Diphosphate Kinase (ATP:dCDP) (NDPK7), EC 2.7.4.6
   ATP + dCDP ⇌ ADP + dCTP  (cytoplasm)
   Genes: H123_RS25215 or WP_003092811.1

22. dCTP deaminase (DCTPD), EC 3.5.4.13
   dCTP + H2O + H+ → dUTP + Ammonium  (cytoplasm)
   Genes: H123_RS05075 or WP_003092017.1

23. adenylate kinase (dUTP) (ADK11)
   AMP + dUTP ⇌ ADP + dUDP  (cytoplasm)
   Genes: 1285581.3.827_17.peg

24. Nucleoside-Diphosphate Kinase (ATP:dUDP) (NDPK6), EC 2.7.4.6
   ATP + dUDP ⇌ ADP + dUTP  (cytoplasm)
   Genes: H123_RS25215 or WP_003092811.1

25. ATP:dUMP Phosphotransferase (URIDK3), EC 3.2.1.18
   ATP + dUMP ⇌ ADP + dUDP  (cytoplasm)
   Genes: WP_003098943.1 or WP_003158620.1 or WP_003098317.1 or H123_RS05595 or H123_RS26675

26. Nucleoside-Diphosphate Kinase (ATP:UDP) (NDPK2), EC 2.7.4.6
   ATP + UDP ⇌ ADP + UTP  (cytoplasm)
   Genes: 1285581.3.5133_16.peg

27. ribonucleoside-triphosphate reductase (UTP) (RNTR4), EC 1.17.4.2
   Reduced thioredoxin + UTP → dUTP + H2O + Oxidized thioredoxin  (cytoplasm)
   Genes: H123_RS27970

28. Uridine triphosphate:AMP phosphotransferase (UTPATPT), EC 2.7.4.10
   AMP + UTP ⇌ ADP + UDP  (cytoplasm)
   Genes: 1285581.3.827_17.peg

29. Ribonucleoside-Diphosphate Reductase (CDP) (RNDR3), EC 1.17.4.1
   CDP + Reduced thioredoxin → dCDP + H2O + Oxidized thioredoxin  (cytoplasm)
   Genes: H123_RS02525 or H123_RS02530

30. Deoxyguanylate Kinase (dGMP:ATP) (DGK1), EC 2.7.4.12, 2.7.4.13, 2.7.4.8
   ATP + dGMP ⇌ ADP + dGDP  (cytoplasm)
   Genes: H123_RS05595 or WP_003098317.1 or H123_RS26675 or H123_RS05595 or WP_003098317.1 or H123_RS26675

31. adenylate kinase (dGTP) (ADK9)
   AMP + dGTP ⇌ ADP + dGDP  (cytoplasm)
   Genes: 1285581.3.827_17.peg

32. Nucleoside-Diphosphate Kinase (ATP:dGDP) (NDPK5), EC 2.7.4.6
   ATP + dGDP ⇌ ADP + dGTP  (cytoplasm)
   Genes: H123_RS25215 or WP_003092811.1

33. Nucleoside triphosphate tripolyhydrolase (NTPTP1), EC 3.1.5.1
   dGTP + H2O → Deoxyguanosine + triphosphate(5-)  (cytoplasm)
   Genes: WP_003091265.1 or WP_003112492.1

34. adenylate kinase (Inorganic triphosphate) (ADK2), EC 2.7.4.3
   AMP + triphosphate(5-) ⇌ ADP + Diphosphate  (cytoplasm)
   Genes: H123_RS04125 or WP_003092485.1

35. Deoxyuridine Phosphorylase (DURIPP), EC 2.4.2.1, 2.4.2.2, 2.4.2.3, 2.4.2.4
   Deoxyuridine + phosphate ⇌ 2-Deoxy-D-ribose 1-phosphate + uracil  (cytoplasm)
   Genes: H123_RS12775

36. GTP 8,9-hydrolase (phosphate-forming) (GTPH)
   GTP + 3 H2O ⇌ 2-Amino-5-formylamino-6-(5-phosphoribosylamino)pyrimidin-4(3H)-one + H+ + 2 phosphate  (cytoplasm)
   Genes: WP_003106724.1

37. IMP Dehydrogenase (IMPD), EC 1.1.1.205
   H2O + IMP + NAD+ → H+ + NADH + Xanthosine 5-phosphate  (cytoplasm)
   Genes: 1285581.3.5173_19.peg

38. GMP Synthase (GMPS2), EC 6.3.5.2
   ATP + L-glutamine + H2O + Xanthosine 5-phosphate → AMP + L-glutamate + GMP + 2 H+ + Diphosphate  (cytoplasm)
   Genes: 1285581.3.5172_17.peg

39. Guanylate Kinase (GMP:ATP) (GK1), EC 2.7.4.8
   ATP + GMP ⇌ ADP + GDP  (cytoplasm)
   Genes: WP_003098317.1 or H123_RS05595 or H123_RS26675 or WP_003098317.1 or H123_RS05595 or H123_RS26675

40. guanylate kinase (GMPdATP) (GK2), EC 2.7.4.8
   dATP + GMP ⇌ dADP + GDP  (cytoplasm)
   Genes: H123_RS05595 or WP_003098317.1 or H123_RS26675

41. adenylate kinase (dATP) (ADK7)
   AMP + dATP ⇌ ADP + dADP  (cytoplasm)
   Genes: 1285581.3.827_17.peg

42. Nucleoside-Diphosphate Kinase (ATP:dADP) (NDPK8), EC 2.7.4.6
   ATP + dADP ⇌ ADP + dATP  (cytoplasm)
   Genes: H123_RS25215 or WP_003092811.1

43. ATP:AMP Phosphotransferase Ec:2.7.4.11 (r0345)
   ATP + dAMP(2-) ⇌ ADP + dADP  (cytoplasm)
   Genes: WP_003092485.1 or H123_RS04125

44. 5-Nucleotidase (GMP) (NTD9), EC 3.1.3.5
   GMP + H2O → Guanosine + phosphate  (cytoplasm)
   Genes: WP_003106611.1

45. Guanosine ribohydrolase (GNNUC), EC 3.2.2.1
   Guanosine + H2O → Guanine + D-ribose  (cytoplasm)
   Genes: H123_RS16605

46. Guanosine Aminohydrolase (r1384), EC 3.5.4.15
   Guanosine + H2O + H+ ⇌ Ammonium + xanthosine  (cytoplasm)
   Genes: WP_003095888.1 or H123_RS09875

47. Xanthosine hydrolase (XTSNH), EC 3.2.2.8
   H2O + xanthosine → D-ribose + Xanthine  (cytoplasm)
   Genes: H123_RS16605

48. 5-Nucleotidase (XMP) (NTD10), EC 3.1.3.5
   H2O + Xanthosine 5-phosphate → phosphate + xanthosine  (cytoplasm)
   Genes: WP_003106611.1

49. Inosine hydrolase (INSH), EC 3.2.2.8
   H2O + Inosine → Hypoxanthine + D-ribose  (cytoplasm)
   Genes: H123_RS16605

50. hypoxanthine dehydrogenase (HXAND), EC 1.17.1.4
   H2O + Hypoxanthine + NAD+ → H+ + NADH + Xanthine  (cytoplasm)
   Genes: H123_RS28030 or H123_RS07060 or H123_RS07065 or H123_RS07065

51. Nucleoside-Diphosphate Kinase (ATP:GDP) (NDPK1), EC 2.7.4.6
   ATP + GDP ⇌ ADP + GTP  (cytoplasm)
   Genes: H123_RS25215 or WP_003092811.1

52. Nucleoside-Diphosphate Kinase (ATP:DIDP) (NDPK10), EC 2.7.4.6
   ATP + dIDP ⇌ ADP + dITP(4-)  (cytoplasm)
   Genes: WP_003092811.1

53. ATP:nucleoside-phosphate phosphotransferase (NPPH)
   ATP + Nucleoside phosphate ⇌ ADP + Nucleoside diphosphate  (cytoplasm)
   Genes: H123_RS05595 or WP_003098317.1 or H123_RS26675

54. 5-Nucleotidase (dAMP) (NTD6), EC 3.1.3.5, 3.1.3.89
   dAMP(2-) + H2O → 2-deoxyadenosine + phosphate  (cytoplasm)
   Genes: WP_003106611.1

55. Deoxyadenosine Deaminase (DADA), EC 3.5.4.4
   2-deoxyadenosine + H2O + H+ → Deoxyinosine + Ammonium  (cytoplasm)
   Genes: WP_003106714.1 or H123_RS16630

56. 5-Nucleotidase (AMP) (NTD7), EC 3.1.3.5
   AMP + H2O → Adenosine + phosphate  (cytoplasm)
   Genes: WP_003106611.1

57. Adenosine Kinase (ADNK1), EC 2.7.1.20, 2.7.1.74
   Adenosine + ATP → ADP + AMP + H+  (cytoplasm)
   Genes: WP_003094654.1 or H123_RS11420

58. 5-Nucleotidase (dGMP) (NTD8), EC 3.1.3.5, 3.1.3.89
   dGMP + H2O → Deoxyguanosine + phosphate  (cytoplasm)
   Genes: WP_003106611.1

59. 3, 5-Cyclic-Nucleotide Phosphodiesterase (PDE4), EC 3.1.4.17, 3.1.4.35
   3,5-cyclic GMP(1-) + H2O → GMP + H+  (cytoplasm)
   Genes: H123_RS09385

60. guanosine-3,5-bis(diphosphate) 3-diphosphatase (PPGPPDP), EC 3.1.7.2
   H2O + Guanosine 3,5-bis(diphosphate) → GDP + Diphosphate  (cytoplasm)
   Genes: H123_RS26665 or H123_RS00815 or WP_003096603.1

61. ATP:pseudouridine 5-phosphotransferase (PURDNPT)
   ATP + Pseudouridine ⇌ ADP + H+ + Pseudouridine 5-phosphate  (cytoplasm)
   Genes: H123_RS08810

62. Ribonucleoside-Diphosphate Reductase (ADP) (RNDR1), EC 1.17.4.1
   ADP + Reduced thioredoxin → dADP + H2O + Oxidized thioredoxin  (cytoplasm)
   Genes: H123_RS02525 or H123_RS02530

63. Ribonucleoside-Diphosphate Reductase (GDP) (RNDR2), EC 1.17.4.1
   GDP + Reduced thioredoxin → dGDP + H2O + Oxidized thioredoxin  (cytoplasm)
   Genes: H123_RS02525 or H123_RS02530

64. Ribonucleoside-Diphosphate Reductase (UDP) (RNDR4), EC 1.17.4.1
   Reduced thioredoxin + UDP → dUDP + H2O + Oxidized thioredoxin  (cytoplasm)
   Genes: H123_RS02525 or H123_RS02530

65. ribonucleoside-triphosphate reductase (ATP) (RNTR1), EC 1.17.4.2
   ATP + Reduced thioredoxin → dATP + H2O + Oxidized thioredoxin  (cytoplasm)
   Genes: H123_RS27970

66. ribonucleoside-triphosphate reductase (GTP) (RNTR2), EC 1.17.4.2
   GTP + Reduced thioredoxin → dGTP + H2O + Oxidized thioredoxin  (cytoplasm)
   Genes: H123_RS27970

67. Sulfate Adenylyltransferase (SADT), EC 2.7.7.4
   ATP + H+ + sulfate → 5-adenylyl sulfate(2-) + Diphosphate  (cytoplasm)
   Genes: 1285581.3.2401_10.peg or 1285581.3.2402_9.peg

68. Adenylyl-Sulfate Kinase (ADSK), EC 2.7.1.25
   5-adenylyl sulfate(2-) + ATP → ADP + H+ + Phosphoadenosine phosphosulfate  (cytoplasm)
   Genes: 1285581.3.2402_9.peg

69. Thymidylate Synthase (TMDS), EC 2.1.1.45
   dUMP + 5,10-Methylenetetrahydrofolate → 7,8-Dihydrofolate + dTMP  (cytoplasm)
   Genes: 1285581.3.2618_20.peg

70. DTMP Kinase (DTMPK), EC 2.7.4.12, 2.7.4.13, 2.7.4.9
   ATP + dTMP → ADP + dTDP  (cytoplasm)
   Genes: H123_RS23670 or WP_003091125.1

71. adenylate kinase (dTTP) (ADK10)
   AMP + dTTP ⇌ ADP + dTDP  (cytoplasm)
   Genes: 1285581.3.827_17.peg

72. Nucleoside-Diphosphate Kinase (ATP:dTDP) (NDPK4), EC 2.7.4.6
   ATP + dTDP ⇌ ADP + dTTP  (cytoplasm)
   Genes: H123_RS25215 or WP_003092811.1

73. UMP Kinase (UMPK), EC 2.7.4.14, 2.7.4.22, 2.7.4.4
   ATP + UMP ⇌ ADP + UDP  (cytoplasm)
   Genes: WP_003098943.1 or WP_003158620.1 or H123_RS04125 or WP_003092485.1 or H123_RS05595 or WP_003098317.1 or H123_RS26675

74. ITPcytidine 5-phosphotransferase (CYTDK3), EC 2.7.4.14
   Cytidine + ITP(3-) → CMP + H+ + IDP(3-)  (cytoplasm)
   Genes: WP_003106707.1 or H123_RS27135

75. Nucleoside-Diphosphate Kinase (ATP:IDP) (NDPK9), EC 2.7.4.6
   ATP + IDP(3-) ⇌ ADP + ITP(3-)  (cytoplasm)
   Genes: H123_RS25215 or WP_003092811.1